# Microbial metabolism in diverse environments - Aquitalea sp. USM4 (part 2 of 2)
KEGG pathway aqs01120
Organism: Aquitalea sp. USM4 (Prokaryotes > Bacteria > Betaproteobacteria > Aquitalea)
Projected from a reference pathway through KEGG orthologs, so not all of it need apply to this organism.

[Further reactions]
5-Aminolevulinate <=> Porphobilinogen. 2 5-Aminolevulinate <=> Porphobilinogen + 2 H2O (R00036, EC 4.2.1.24). Catalysed by porphobilinogen synthase: DKK66_11950.
Porphobilinogen <=> Hydroxymethylbilane. 4 Porphobilinogen + H2O <=> Hydroxymethylbilane + 4 Ammonia (R00084, EC 2.5.1.61). Catalysed by hydroxymethylbilane synthase: DKK66_06855.
Hydroxymethylbilane <=> Uroporphyrinogen III. Hydroxymethylbilane <=> Uroporphyrinogen III + H2O (R03165, EC 4.2.1.75). Catalysed by uroporphyrinogen-III synthase: DKK66_06860.
Uroporphyrinogen III <=> Precorrin 2. 2 S-Adenosyl-L-methionine + Uroporphyrinogen III <=> 2 S-Adenosyl-L-homocysteine + Precorrin 2 (R03194, EC 2.1.1.107). Catalysed by uroporphyrin-III C-methyltransferase / precorrin-2 dehydrogenase / sirohydrochlorin ferrochelatase: cobA (DKK66_09475); uroporphyrin-III C-methyltransferase: cobA (DKK66_13200), cobA (DKK66_16655); uroporphyrin-III C-methyltransferase: DKK66_06865.
Precorrin 2 <=> Sirohydrochlorin. Precorrin 2 + NAD+ <=> Sirohydrochlorin + NADH + H+ (R03947, EC 1.3.1.76). Catalysed by uroporphyrin-III C-methyltransferase / precorrin-2 dehydrogenase / sirohydrochlorin ferrochelatase: cobA.
Isocitrate <=> Glyoxylate. Isocitrate <=> Succinate + Glyoxylate (R00479, EC 4.1.3.1). Catalysed by isocitrate/methylisocitrate lyase: DKK66_11925.
D-Fructose 6-phosphate <=> D-Fructose 1,6-bisphosphate. Diphosphate + D-Fructose 6-phosphate <=> Orthophosphate + D-Fructose 1,6-bisphosphate (R00764, EC 2.7.1.90). Catalysed by ATP-dependent phosphofructokinase / diphosphate-dependent phosphofructokinase: DKK66_01765.
D-Ribose 5-phosphate <=> 5-Phospho-alpha-D-ribose 1-diphosphate. ATP + D-Ribose 5-phosphate <=> AMP + 5-Phospho-alpha-D-ribose 1-diphosphate (R01049, EC 2.7.6.1). Catalysed by ribose-phosphate pyrophosphokinase: DKK66_10040.
L-Serine <=> O-Acetyl-L-serine. L-Serine + Acetyl-CoA <=> O-Acetyl-L-serine + CoA (R00586, EC 2.3.1.30). Catalysed by serine O-acetyltransferase: cysE (DKK66_06170), DKK66_18355.
Hydrogen sulfide + O-Acetyl-L-serine <=> Acetate + L-Cysteine. O-Acetyl-L-serine + Hydrogen sulfide <=> L-Cysteine + Acetate (R00897, EC 2.5.1.47). Catalysed by cysteine synthase: cysK (DKK66_02560), DKK66_05180.
L-Serine <=> 5,10-Methylenetetrahydromethanopterin. L-Serine + 5,6,7,8-Tetrahydromethanopterin <=> 5,10-Methylenetetrahydromethanopterin + Glycine + H2O (R09099, EC 2.1.2.1). Catalysed by glycine hydroxymethyltransferase: glyA.
2-Phospho-D-glycerate <=> 3-Phospho-D-glycerate (R01518, EC 5.4.2.11, 5.4.2.12). Catalysed by 2,3-bisphosphoglycerate-independent phosphoglycerate mutase: DKK66_03635; 2,3-bisphosphoglycerate-dependent phosphoglycerate mutase: DKK66_15170.
alpha-D-Glucose 6-phosphate <=> beta-D-Fructose 6-phosphate (R02740, EC 5.3.1.9). Catalysed by glucose-6-phosphate isomerase: DKK66_06695, DKK66_18140.
Homogentisate <=> 4-Maleylacetoacetate. Homogentisate + Oxygen <=> 4-Maleylacetoacetate (R02519, EC 1.13.11.5). Catalysed by homogentisate 1,2-dioxygenase: DKK66_10320.
4-Maleylacetoacetate <=> 4-Fumarylacetoacetate (R03181, EC 5.2.1.2). Catalysed by maleylacetoacetate isomerase: maiA (DKK66_10330).
4-Hydroxybenzoate <=> Phenol. 4-Hydroxybenzoate <=> Phenol + CO2 (R01238, EC 4.1.1.61). Catalysed by flavin prenyltransferase: DKK66_03560.
3,4-Dihydroxybenzoate <=> 4-Carboxy-2-hydroxymuconate semialdehyde. 3,4-Dihydroxybenzoate + Oxygen <=> 4-Carboxy-2-hydroxymuconate semialdehyde (R01632, EC 1.13.11.8). Catalysed by protocatechuate 4,5-dioxygenase, alpha chain: DKK66_18640, ligA (DKK66_18670); protocatechuate 4,5-dioxygenase, beta chain: DKK66_18645, DKK66_18665.
Formate <=> CO2. Formate + NAD+ <=> H+ + CO2 + NADH (R00519, EC 1.17.1.9). Catalysed by formate dehydrogenase major subunit: DKK66_03725, fdnG (DKK66_03730), DKK66_10885; formate dehydrogenase iron-sulfur subunit: fdxH (DKK66_03735), DKK66_10880; formate dehydrogenase subunit delta: DKK66_10890; formate dehydrogenase subunit gamma: DKK66_03740, DKK66_10875.
4-Hydroxybenzoate <=> 3,4-Dihydroxybenzoate. 4-Hydroxybenzoate + Oxygen + NADPH + H+ <=> 3,4-Dihydroxybenzoate + NADP+ + H2O (R01298, EC 1.14.13.2). Catalysed by p-hydroxybenzoate 3-monooxygenase: pobA (DKK66_19085).
Formaldehyde <=> Formate. Formaldehyde + NAD+ + H2O <=> Formate + NADH + H+ (R00604, EC 1.2.1.46). Catalysed by glutathione-independent formaldehyde dehydrogenase: fdhA (DKK66_10870).
S-(Hydroxymethyl)glutathione <=> S-Formylglutathione. S-(Hydroxymethyl)glutathione + NAD+ <=> S-Formylglutathione + NADH + H+ (R06983, EC 1.1.1.284). Catalysed by S-(hydroxymethyl)glutathione dehydrogenase / alcohol dehydrogenase: DKK66_07245.
S-Formylglutathione <=> Formate. S-Formylglutathione + H2O <=> Formate + Glutathione (R00527, EC 3.1.2.12). Catalysed by S-formylglutathione hydrolase: fghA (DKK66_07250).
D-Gluconic acid <=> 6-Phospho-D-gluconate. ATP + D-Gluconic acid <=> ADP + 6-Phospho-D-gluconate (R01737, EC 2.7.1.12). Catalysed by gluconokinase: DKK66_00290.
D-Gluconic acid <=> 2-Keto-D-gluconic acid. D-Gluconic acid + FAD <=> 2-Keto-D-gluconic acid + FADH2 (R01741, EC 1.1.99.3). Catalysed by gluconate 2-dehydrogenase alpha chain: DKK66_06835; gluconate 2-dehydrogenase gamma chain: DKK66_06840.
L-Aspartate 4-semialdehyde <=> (2S,4S)-4-Hydroxy-2,3,4,5-tetrahydrodipicolinate. L-Aspartate 4-semialdehyde + Pyruvate <=> (2S,4S)-4-Hydroxy-2,3,4,5-tetrahydrodipicolinate + H2O (R10147, EC 4.3.3.7). Catalysed by 4-hydroxy-tetrahydrodipicolinate synthase: DKK66_11730.
2-Hydroxy-5-carboxymethylmuconate semialdehyde <=> 5-Carboxymethyl-2-hydroxymuconate. 2-Hydroxy-5-carboxymethylmuconate semialdehyde + NADP+ + H2O <=> 5-Carboxymethyl-2-hydroxymuconate + NADPH + H+ (R04419, EC 1.1.1.312). Catalysed by 2-hydroxy-4-carboxymuconate semialdehyde hemiacetal dehydrogenase: DKK66_18660.
2-Oxohept-3-enedioate <=> 2,4-Dihydroxyhept-2-enedioate. 2-Oxohept-3-enedioate + H2O <=> 2,4-Dihydroxyhept-2-enedioate (R04132, EC 4.2.1.-). Catalysed by 2-oxo-hept-3-ene-1,7-dioate hydratase: hpaH (DKK66_02135).
3-Hydroxypimeloyl-CoA <=> 3-Oxopimeloyl-CoA. 3-Hydroxypimeloyl-CoA + NAD+ <=> 3-Oxopimeloyl-CoA + NADH + H+ (R05305, EC 1.1.1.35). Catalysed by 3-hydroxyacyl-CoA dehydrogenase: DKK66_00090.
3-Oxopimeloyl-CoA <=> Glutaryl-CoA. 3-Oxopimeloyl-CoA + CoA <=> Glutaryl-CoA + Acetyl-CoA (R05586, EC 2.3.1.16). Catalysed by acetyl-CoA acyltransferase: DKK66_00085.
5-Hydroxyisourate <=> 5-Hydroxy-2-oxo-4-ureido-2,5-dihydro-1H-imidazole-5-carboxylate. 5-Hydroxyisourate + H2O <=> 5-Hydroxy-2-oxo-4-ureido-2,5-dihydro-1H-imidazole-5-carboxylate (R06601, EC 3.5.2.17). Catalysed by 5-hydroxyisourate hydrolase: uraH (DKK66_11815).
(S)-Allantoin <=> Allantoate. (S)-Allantoin + H2O <=> Allantoate (R02425, EC 3.5.2.5). Catalysed by allantoinase: puuE (DKK66_11820).
Allantoate <=> (S)-Ureidoglycolate + Urea. Allantoate + H2O <=> (S)-Ureidoglycolate + Urea (R02422, EC 3.5.3.4). Catalysed by allantoicase: alc (DKK66_11835), alc (DKK66_19045).
Urea <=> HCO3- + Ammonia. Urea + 2 H2O <=> HCO3- + 2 Ammonia (R13420, EC 3.5.1.5). Catalysed by urease subunit alpha: ureC (DKK66_00360); urease subunit beta: DKK66_00365; urease subunit gamma: DKK66_00370.
Ammonia <=> L-Glutamine. ATP + L-Glutamate + Ammonia <=> ADP + Orthophosphate + L-Glutamine (R00253, EC 6.3.1.2). Catalysed by glutamine synthetase: DKK66_06290, DKK66_11080, glnA (DKK66_11675), DKK66_17510, DKK66_19580.
Acrylic acid <=> Acrylamide. Acrylic acid + Ammonia <=> Acrylamide + H2O (R05551, EC 3.5.1.4). Catalysed by amidase: DKK66_03480, DKK66_04880.
O-Succinyl-L-homoserine + Hydrogen sulfide <=> L-Homocysteine + Succinate (R01288, EC 2.5.1.-). Catalysed by O-succinylhomoserine sulfhydrylase: DKK66_00115.
Hydrogen sulfide <=> Polysulfide. n Hydrogen sulfide + n Quinone <=> Polysulfide + n Hydroquinone (R10152, EC 1.8.5.4). Catalysed by sulfide:quinone oxidoreductase: DKK66_01005.
Thiosulfate <=> Sulfite. Thiosulfate + Cyanide ion <=> Sulfite + Thiocyanate (R01931, EC 2.8.1.1). Catalysed by thiosulfate/3-mercaptopyruvate sulfurtransferase: DKK66_05845; thiosulfate sulfurtransferase: DKK66_00980, DKK66_08230, DKK66_16690.
Parapyruvate <=> Pyruvate. Parapyruvate <=> 2 Pyruvate (R00008, EC 4.1.3.17). Catalysed by 4-hydroxy-4-methyl-2-oxoglutarate aldolase: ligK (DKK66_18680).
Carbamoyl phosphate <=> Ammonia + CO2. ATP + Ammonia + HCO3- <=> ADP + Carbamoyl phosphate + H2O (R00150, EC 2.7.2.2). Catalysed by carbamate kinase: arcC (DKK66_04190), arcC (DKK66_12675).
D-Glucose 1-phosphate <=> UDP-glucose. UTP + D-Glucose 1-phosphate <=> Diphosphate + UDP-glucose (R00289, EC 2.7.7.9). Catalysed by UTP--glucose-1-phosphate uridylyltransferase: galU (DKK66_04835); UTP---glucose-1-phosphate uridylyltransferase: DKK66_15860.
UDP-glucose <=> UDP-glucuronate. UDP-glucose + H2O + 2 NAD+ <=> UDP-glucuronate + 2 NADH + 2 H+ (R00286, EC 1.1.1.22). Catalysed by UDPglucose 6-dehydrogenase: DKK66_15855.
4-Carboxy-4-hydroxy-2-oxoadipate <=> Pyruvate + Oxaloacetate. 4-Carboxy-4-hydroxy-2-oxoadipate <=> Oxaloacetate + Pyruvate (R00350, EC 4.1.3.17). Catalysed by 4-hydroxy-4-methyl-2-oxoglutarate aldolase: ligK.
O-Phospho-L-serine <=> L-Serine. O-Phospho-L-serine + H2O <=> L-Serine + Orthophosphate (R00582, EC 3.1.3.3). Catalysed by phosphoserine phosphatase: serB (DKK66_12060).
(R)-Lactate <=> Pyruvate. (R)-Lactate + NAD+ <=> Pyruvate + NADH + H+ (R00704, EC 1.1.1.28). Catalysed by D-lactate dehydrogenase: DKK66_02845.
Ethanol <=> Acetaldehyde. Ethanol + NAD+ <=> Acetaldehyde + NADH + H+ (R00754, EC 1.1.1.1). Catalysed by S-(hydroxymethyl)glutathione dehydrogenase / alcohol dehydrogenase: DKK66_07245; acetaldehyde dehydrogenase / alcohol dehydrogenase: DKK66_11430; alcohol dehydrogenase, propanol-preferring: DKK66_18880; alcohol dehydrogenase: DKK66_12160, DKK66_14195.
D-Fructose 1-phosphate <=> Glycerone phosphate. D-Fructose 1-phosphate <=> Glycerone phosphate + D-Glyceraldehyde (R02568, EC 4.1.2.13). Catalysed by fructose-bisphosphate aldolase, class II: DKK66_07385.
D-Glucose 1-phosphate <=> alpha-D-Glucose. D-Glucose 1-phosphate + H2O <=> alpha-D-Glucose + Orthophosphate (R00947, EC 3.1.3.10). Catalysed by glucose-1-phosphatase: DKK66_01975.
beta-D-Glucose <=> beta-D-Glucose 6-phosphate. ATP + beta-D-Glucose <=> ADP + beta-D-Glucose 6-phosphate (R01600, EC 2.7.1.2). Catalysed by glucokinase: DKK66_06705.
alpha-D-Glucose <=> alpha-D-Glucose 6-phosphate. ATP + alpha-D-Glucose <=> ADP + alpha-D-Glucose 6-phosphate (R01786, EC 2.7.1.2). Catalysed by glucokinase: DKK66_06705.
D-Glucose 1-phosphate <=> alpha-D-Glucose 6-phosphate (R00959, EC 5.4.2.2). Catalysed by phosphomannomutase / phosphoglucomutase: DKK66_17010.
Butanal <=> Butanoyl-CoA. Butanal + CoA + NAD+ <=> Butanoyl-CoA + NADH + H+ (R01172, EC 1.2.1.10). Catalysed by acetaldehyde dehydrogenase / alcohol dehydrogenase: DKK66_11430; acetaldehyde dehydrogenase: DKK66_07215.
myo-Inositol <=> 2,4,6/3,5-Pentahydroxycyclohexanone. myo-Inositol + NAD+ <=> 2,4,6/3,5-Pentahydroxycyclohexanone + NADH + H+ (R01183, EC 1.1.1.18). Catalysed by myo-inositol 2-dehydrogenase / D-chiro-inositol 1-dehydrogenase: DKK66_02440, iolG (DKK66_02455), DKK66_02460.
2,4,6/3,5-Pentahydroxycyclohexanone <=> 3D-3,5/4-Trihydroxycyclohexane-1,2-dione. 2,4,6/3,5-Pentahydroxycyclohexanone <=> 3D-3,5/4-Trihydroxycyclohexane-1,2-dione + H2O (R02782, EC 4.2.1.44). Catalysed by inosose dehydratase: iolE (DKK66_02380), iolE (DKK66_02415).
3D-3,5/4-Trihydroxycyclohexane-1,2-dione <=> 5-Deoxy-D-glucuronate. 3D-3,5/4-Trihydroxycyclohexane-1,2-dione + H2O <=> 5-Deoxy-D-glucuronate (R08603, EC 3.7.1.22). Catalysed by 3D-(3,5/4)-trihydroxycyclohexane-1,2-dione acylhydrolase (decyclizing): iolD (DKK66_02420).
5-Deoxy-D-glucuronate <=> 2-Deoxy-5-keto-D-gluconic acid (R08503, EC 5.3.1.30). Catalysed by 5-deoxy-glucuronate isomerase: iolB (DKK66_02375).
2-Deoxy-5-keto-D-gluconic acid <=> 2-Deoxy-5-keto-D-gluconic acid 6-phosphate. 2-Deoxy-5-keto-D-gluconic acid + ATP <=> 2-Deoxy-5-keto-D-gluconic acid 6-phosphate + ADP (R05661, EC 2.7.1.92). Catalysed by 5-dehydro-2-deoxygluconokinase: iolC (DKK66_02385).
Pyridoxamine <=> Pyridoxal. Pyridoxamine + H2O + Oxygen <=> Pyridoxal + Ammonia + Hydrogen peroxide (R01710, EC 1.4.3.5). Catalysed by pyridoxamine 5'-phosphate oxidase: pdxH (DKK66_07275).
Pyridoxine <=> Pyridoxal. Pyridoxine + Oxygen <=> Pyridoxal + Hydrogen peroxide (R01711, EC 1.4.3.5). Catalysed by pyridoxamine 5'-phosphate oxidase: pdxH.
L-Homoserine <=> O-Phospho-L-homoserine. ATP + L-Homoserine <=> ADP + O-Phospho-L-homoserine (R01771, EC 2.7.1.39). Catalysed by homoserine kinase type II: thrB (DKK66_09265).
O-Phospho-L-homoserine <=> L-Threonine. O-Phospho-L-homoserine + H2O <=> L-Threonine + Orthophosphate (R01466, EC 4.2.3.1). Catalysed by threonine synthase: DKK66_03880.
L-Threonine <=> Glycine. L-Threonine <=> Glycine + Acetaldehyde (R00751, EC 4.1.2.48). Catalysed by threonine aldolase: DKK66_06350.
L-Homoserine <=> L-Aspartate 4-semialdehyde. L-Homoserine + NAD+ <=> L-Aspartate 4-semialdehyde + NADH + H+ (R01773, EC 1.1.1.3). Catalysed by homoserine dehydrogenase: DKK66_03890.
L-Homoserine <=> L-Aspartate 4-semialdehyde. L-Homoserine + NADP+ <=> L-Aspartate 4-semialdehyde + NADPH + H+ (R01775, EC 1.1.1.3). Catalysed by homoserine dehydrogenase: DKK66_03890.
L-Homoserine <=> O-Succinyl-L-homoserine. Succinyl-CoA + L-Homoserine <=> CoA + O-Succinyl-L-homoserine (R01777, EC 2.3.1.46). Catalysed by homoserine O-acetyltransferase/O-succinyltransferase: DKK66_09420.
Androsta-1,4-diene-3,17-dione <=> 9alpha-Hydroxyandrosta-1,4-diene-3,17-dione. Androsta-1,4-diene-3,17-dione + 2 Reduced ferredoxin + 2 H+ + Oxygen <=> 9alpha-Hydroxyandrosta-1,4-diene-3,17-dione + 2 Oxidized ferredoxin + H2O (R09860, EC 1.14.15.30). Catalysed by 3-ketosteroid 9alpha-monooxygenase subunit B: DKK66_00835.
(S)-Lactaldehyde <=> (S)-Lactate. (S)-Lactaldehyde + NAD+ + H2O <=> (S)-Lactate + NADH + H+ (R01446, EC 1.2.1.22). Catalysed by lactaldehyde dehydrogenase / glycolaldehyde dehydrogenase: DKK66_00480, DKK66_01655.
L-Rhamnofuranose <=> L-Rhamnono-1,4-lactone. L-Rhamnofuranose + NAD+ <=> L-Rhamnono-1,4-lactone + NADH + H+ (R03942, EC 1.1.1.173). Catalysed by L-rhamnose 1-dehydrogenase: DKK66_01665.
L-Rhamnonate <=> 2-Dehydro-3-deoxy-L-rhamnonate. L-Rhamnonate <=> 2-Dehydro-3-deoxy-L-rhamnonate + H2O (R03774, EC 4.2.1.90). Catalysed by L-rhamnonate dehydratase: DKK66_01685.
D-Mannonate <=> D-Fructuronate. D-Mannonate + NAD+ <=> D-Fructuronate + NADH + H+ (R02454, EC 1.1.1.57). Catalysed by fructuronate reductase: DKK66_01825.
4-Hydroxyphenylacetate <=> 3,4-Dihydroxyphenylacetate. 4-Hydroxyphenylacetate + Oxygen + NADH + H+ <=> 3,4-Dihydroxyphenylacetate + NAD+ + H2O (R02698, EC 1.14.14.9). Catalysed by 4-hydroxyphenylacetate 3-monooxygenase: DKK66_02155.
N-Succinyl-LL-2,6-diaminoheptanedioate <=> LL-2,6-Diaminoheptanedioate. N-Succinyl-LL-2,6-diaminoheptanedioate + H2O <=> Succinate + LL-2,6-Diaminoheptanedioate (R02734, EC 3.5.1.18). Catalysed by succinyl-diaminopimelate desuccinylase: DKK66_13785.
LL-2,6-Diaminoheptanedioate <=> meso-2,6-Diaminoheptanedioate (R02735, EC 5.1.1.7). Catalysed by diaminopimelate epimerase: DKK66_17210.
meso-2,6-Diaminoheptanedioate <=> L-Lysine. meso-2,6-Diaminoheptanedioate <=> L-Lysine + CO2 (R00451, EC 4.1.1.20). Catalysed by diaminopimelate decarboxylase: DKK66_04085.
D-Fructose <=> D-Fructose 1-phosphate. Protein N(pi)-phospho-L-histidine + D-Fructose <=> Protein histidine + D-Fructose 1-phosphate (R03232, EC 2.7.1.202). Catalysed by fructose PTS system EIIBC or EIIC component: DKK66_12955.
2-Carboxy-2,5-dihydro-5-oxofuran-2-acetate <=> 2-Oxo-2,3-dihydrofuran-5-acetate. 2-Carboxy-2,5-dihydro-5-oxofuran-2-acetate <=> 2-Oxo-2,3-dihydrofuran-5-acetate + CO2 (R03470, EC 4.1.1.44). Catalysed by 4-carboxymuconolactone decarboxylase: DKK66_00420, DKK66_09700, DKK66_16220.
3-Hydroxy-3-(4-methylpent-3-en-1-yl)glutaryl-CoA <=> 7-Methyl-3-oxo-6-octenoyl-CoA. 3-Hydroxy-3-(4-methylpent-3-en-1-yl)glutaryl-CoA <=> 7-Methyl-3-oxo-6-octenoyl-CoA + Acetate (R08090, EC 4.1.3.4). Catalysed by hydroxymethylglutaryl-CoA lyase: DKK66_01730.
7-Methyl-3-oxo-6-octenoyl-CoA <=> 5-Methylhex-4-enoyl-CoA + Acetyl-CoA. 7-Methyl-3-oxo-6-octenoyl-CoA + CoA <=> 5-Methylhex-4-enoyl-CoA + Acetyl-CoA (R08091, EC 2.3.1.16). Catalysed by acetyl-CoA acyltransferase: DKK66_00085.
5-Methyl-3-oxo-4-hexenoyl-CoA <=> 3-Methylcrotonyl-CoA. 5-Methyl-3-oxo-4-hexenoyl-CoA + CoA <=> 3-Methylcrotonyl-CoA + Acetyl-CoA (R08095, EC 2.3.1.16). Catalysed by acetyl-CoA acyltransferase: DKK66_00085.
2-Aminoethylphosphonate <=> Phosphonoacetaldehyde. 2-Aminoethylphosphonate + Pyruvate <=> Phosphonoacetaldehyde + L-Alanine (R04152, EC 2.6.1.37). Catalysed by 2-aminoethylphosphonate-pyruvate transaminase: DKK66_00920.
O-Phospho-L-serine <=> 3-Phosphonooxypyruvate. O-Phospho-L-serine + 2-Oxoglutarate <=> 3-Phosphonooxypyruvate + L-Glutamate (R04173, EC 2.6.1.52). Catalysed by phosphoserine aminotransferase: DKK66_17255.
2,3,4,5-Tetrahydrodipicolinate <=> (2S,4S)-4-Hydroxy-2,3,4,5-tetrahydrodipicolinate. 2,3,4,5-Tetrahydrodipicolinate + NAD+ + H2O <=> (2S,4S)-4-Hydroxy-2,3,4,5-tetrahydrodipicolinate + NADH + H+ (R04198, EC 1.17.1.8). Catalysed by 4-hydroxy-tetrahydrodipicolinate reductase: DKK66_01605.
2,3,4,5-Tetrahydrodipicolinate <=> (2S,4S)-4-Hydroxy-2,3,4,5-tetrahydrodipicolinate. 2,3,4,5-Tetrahydrodipicolinate + NADP+ + H2O <=> (2S,4S)-4-Hydroxy-2,3,4,5-tetrahydrodipicolinate + NADPH + H+ (R04199, EC 1.17.1.8). Catalysed by 4-hydroxy-tetrahydrodipicolinate reductase: DKK66_01605.
Protoanemonin <=> cis-Acetylacrylate. Protoanemonin + H2O <=> cis-Acetylacrylate (R05510, EC 3.1.1.45). Catalysed by carboxymethylenebutenolidase: DKK66_09200, DKK66_15240.
2-Hydroxy-2-hydropyrone-4,6-dicarboxylate <=> 2-Pyrone-4,6-dicarboxylate. 2-Hydroxy-2-hydropyrone-4,6-dicarboxylate + NAD+ <=> 2-Pyrone-4,6-dicarboxylate + NADH + H+ (R04278, EC 1.1.1.312). Catalysed by 2-hydroxy-4-carboxymuconate semialdehyde hemiacetal dehydrogenase: DKK66_18660.
2-Pyrone-4,6-dicarboxylate <=> (1E)-4-Oxobut-1-ene-1,2,4-tricarboxylate. 2-Pyrone-4,6-dicarboxylate + H2O <=> (1E)-4-Oxobut-1-ene-1,2,4-tricarboxylate (R04277, EC 3.1.1.57). Catalysed by 2-pyrone-4,6-dicarboxylate lactonase: DKK66_18675.
2-Hydroxy-2-hydropyrone-4,6-dicarboxylate <=> 2-Pyrone-4,6-dicarboxylate. 2-Hydroxy-2-hydropyrone-4,6-dicarboxylate + NADP+ <=> 2-Pyrone-4,6-dicarboxylate + NADPH + H+ (R04279, EC 1.1.1.312). Catalysed by 2-hydroxy-4-carboxymuconate semialdehyde hemiacetal dehydrogenase: DKK66_18660.
2,3,4,5-Tetrahydrodipicolinate <=> N-Succinyl-2-L-amino-6-oxoheptanedioate. Succinyl-CoA + 2,3,4,5-Tetrahydrodipicolinate + H2O <=> CoA + N-Succinyl-2-L-amino-6-oxoheptanedioate (R04365, EC 2.3.1.117). Catalysed by 2,3,4,5-tetrahydropyridine-2,6-dicarboxylate N-succinyltransferase: dapD (DKK66_05095).
N-Succinyl-LL-2,6-diaminoheptanedioate <=> N-Succinyl-2-L-amino-6-oxoheptanedioate. N-Succinyl-LL-2,6-diaminoheptanedioate + 2-Oxoglutarate <=> N-Succinyl-2-L-amino-6-oxoheptanedioate + L-Glutamate (R04475, EC 2.6.1.17). Catalysed by N-succinyldiaminopimelate aminotransferase: DKK66_05090.
4-Carboxy-4-hydroxy-2-oxoadipate <=> (1E,3E)-4-Hydroxybuta-1,3-diene-1,2,4-tricarboxylate. 4-Carboxy-4-hydroxy-2-oxoadipate <=> (1E)-4-Oxobut-1-ene-1,2,4-tricarboxylate + H2O (R04478, EC 4.2.1.83). Catalysed by 4-oxalmesaconate hydratase: DKK66_18685.
(1E,3E)-4-Hydroxybuta-1,3-diene-1,2,4-tricarboxylate <=> (1E)-4-Oxobut-1-ene-1,2,4-tricarboxylate. (1E)-4-Oxobut-1-ene-1,2,4-tricarboxylate <=> (1E,3E)-4-Hydroxybuta-1,3-diene-1,2,4-tricarboxylate (R07839, EC 5.3.2.8). Catalysed by 4-oxalomesaconate tautomerase: DKK66_18690.
cis-4-Carboxymethylenebut-2-en-4-olide <=> 2-Maleylacetate. cis-4-Carboxymethylenebut-2-en-4-olide + H2O <=> 2-Maleylacetate (R03893, EC 3.1.1.45). Catalysed by carboxymethylenebutenolidase: DKK66_09200, DKK66_15240.
trans-3-Chloro-2-propene-1-ol <=> trans-3-Chloroallyl aldehyde. trans-3-Chloro-2-propene-1-ol + NAD+ <=> trans-3-Chloroallyl aldehyde + NADH + H+ (R05233, EC 1.1.1.1). Catalysed by S-(hydroxymethyl)glutathione dehydrogenase / alcohol dehydrogenase: DKK66_07245; acetaldehyde dehydrogenase / alcohol dehydrogenase: DKK66_11430; alcohol dehydrogenase, propanol-preferring: DKK66_18880; alcohol dehydrogenase: DKK66_12160, DKK66_14195.
cis-3-Chloro-2-propene-1-ol <=> cis-3-Chloroallyl aldehyde. cis-3-Chloro-2-propene-1-ol + NAD+ <=> cis-3-Chloroallyl aldehyde + NADH + H+ (R05234, EC 1.1.1.1). Catalysed by S-(hydroxymethyl)glutathione dehydrogenase / alcohol dehydrogenase: DKK66_07245; acetaldehyde dehydrogenase / alcohol dehydrogenase: DKK66_11430; alcohol dehydrogenase, propanol-preferring: DKK66_18880; alcohol dehydrogenase: DKK66_12160, DKK66_14195.
Phenylacetaldehyde <=> Phenylacetic acid. Phenylacetaldehyde + NAD+ + H2O <=> Phenylacetic acid + NADH + H+ (R02536, EC 1.2.1.39). Catalysed by phenylacetaldehyde dehydrogenase: DKK66_02085.
Benzoylacetyl-CoA <=> Benzoyl-CoA. Benzoylacetyl-CoA + CoA <=> Benzoyl-CoA + Acetyl-CoA (R05506, EC 2.3.1.16). Catalysed by acetyl-CoA acyltransferase: DKK66_00085.
cis-2-Chloro-4-carboxymethylenebut-2-en-1,4-olide <=> 2-Chloromaleylacetate. cis-2-Chloro-4-carboxymethylenebut-2-en-1,4-olide + H2O <=> 2-Chloromaleylacetate (R05511, EC 3.1.1.45). Catalysed by carboxymethylenebutenolidase: DKK66_09200, DKK66_15240.
trans-4-Carboxymethylenebut-2-en-4-olide <=> 2-Maleylacetate. trans-4-Carboxymethylenebut-2-en-4-olide + H2O <=> 2-Maleylacetate (R06838, EC 3.1.1.45). Catalysed by carboxymethylenebutenolidase: DKK66_09200, DKK66_15240.
2,5-Dichloro-carboxymethylenebut-2-en-4-olide <=> 2,5-Dichloro-4-oxohex-2-enedioate. 2,5-Dichloro-carboxymethylenebut-2-en-4-olide + H2O <=> 2,5-Dichloro-4-oxohex-2-enedioate (R06835, EC 3.1.1.45). Catalysed by carboxymethylenebutenolidase: DKK66_09200, DKK66_15240.
1-Hydroxymethylnaphthalene <=> 1-Naphthaldehyde. 1-Hydroxymethylnaphthalene + NAD+ <=> 1-Naphthaldehyde + NADH + H+ (R06917, EC 1.1.1.1). Catalysed by S-(hydroxymethyl)glutathione dehydrogenase / alcohol dehydrogenase: DKK66_07245; acetaldehyde dehydrogenase / alcohol dehydrogenase: DKK66_11430; alcohol dehydrogenase, propanol-preferring: DKK66_18880; alcohol dehydrogenase: DKK66_12160, DKK66_14195.
(2-Naphthyl)methanol <=> 2-Naphthaldehyde. (2-Naphthyl)methanol + NAD+ <=> 2-Naphthaldehyde + NADH + H+ (R06927, EC 1.1.1.1). Catalysed by S-(hydroxymethyl)glutathione dehydrogenase / alcohol dehydrogenase: DKK66_07245; acetaldehyde dehydrogenase / alcohol dehydrogenase: DKK66_11430; alcohol dehydrogenase, propanol-preferring: DKK66_18880; alcohol dehydrogenase: DKK66_12160, DKK66_14195.
2-Phenylacetamide <=> Phenylacetic acid. 2-Phenylacetamide + H2O <=> Phenylacetic acid + Ammonia (R02540, EC 3.5.1.4). Catalysed by amidase: DKK66_03480, DKK66_04880.
Benzamide <=> Benzoate. Benzamide + H2O <=> Benzoate + Ammonia (R05590, EC 3.5.1.4). Catalysed by amidase: DKK66_03480, DKK66_04880.
Trinitrotoluene <=> 4-Hydroxylamino-2,6-dinitrotoluene. Trinitrotoluene + 2 NADPH + 2 H+ <=> 4-Hydroxylamino-2,6-dinitrotoluene + 2 NADP+ + H2O (R08014, EC 1.-.-.-). Catalysed by nitroreductase / dihydropteridine reductase: DKK66_12335; N-ethylmaleimide reductase: DKK66_12115.
2,4-Diamino-6-nitrotoluene <=> 2,4-Diamino-6-hydroxylaminotoluene (R08034, EC 1.12.99.6). Catalysed by hydrogenase large subunit: DKK66_14910; hydrogenase small subunit: DKK66_14915; uptake hydrogenase small subunit: DKK66_14800; uptake hydrogenase large subunit: DKK66_14795.
Trinitrotoluene <=> 4-Hydroxylamino-2,6-dinitrotoluene. Trinitrotoluene + 2 NADH + 2 H+ <=> 4-Hydroxylamino-2,6-dinitrotoluene + 2 NAD+ + H2O (R08017, EC 1.-.-.-). Catalysed by nitroreductase / dihydropteridine reductase: DKK66_12335; N-ethylmaleimide reductase: DKK66_12115.
Trinitrotoluene <=> 2-Hydroxylamino-4,6-dinitrotoluene. Trinitrotoluene + 2 NADH + 2 H+ <=> 2-Hydroxylamino-4,6-dinitrotoluene + 2 NAD+ + H2O (R08042, EC 1.-.-.-). Catalysed by nitroreductase / dihydropteridine reductase: DKK66_12335; N-ethylmaleimide reductase: DKK66_12115.
5-Fluoromuconolactone <=> 2-Maleylacetate. 5-Fluoromuconolactone + H2O <=> 2-Maleylacetate + Hydrofluoric acid (R08120, EC 3.1.1.45). Catalysed by carboxymethylenebutenolidase: DKK66_09200, DKK66_15240.
4-Fluoromuconolactone <=> 2-Maleylacetate. 4-Fluoromuconolactone + H2O <=> 2-Maleylacetate + Hydrofluoric acid (R08121, EC 3.1.1.45). Catalysed by carboxymethylenebutenolidase: DKK66_09200, DKK66_15240.
2,3,5-Trichlorodienelactone <=> 2,3,5-Trichloromaleylacetate. 2,3,5-Trichlorodienelactone + H2O <=> 2,3,5-Trichloromaleylacetate (R09136, EC 3.1.1.45). Catalysed by carboxymethylenebutenolidase: DKK66_09200, DKK66_15240.
3-Chloro-2-methyldienelactone <=> 3-Chloro-2-methylmaleylacetate. 3-Chloro-2-methyldienelactone + H2O <=> 3-Chloro-2-methylmaleylacetate (R09220, EC 3.1.1.45). Catalysed by carboxymethylenebutenolidase: DKK66_09200, DKK66_15240.
2-Chloro-5-methyl-cis-dienelactone <=> 2-Chloro-5-methylmaleylacetate. 2-Chloro-5-methyl-cis-dienelactone + H2O <=> 2-Chloro-5-methylmaleylacetate (R09222, EC 3.1.1.45). Catalysed by carboxymethylenebutenolidase: DKK66_09200, DKK66_15240.
3-O-Methylgallate <=> 2-Pyrone-4,6-dicarboxylate. 3-O-Methylgallate + Oxygen <=> 2-Pyrone-4,6-dicarboxylate + Methanol (R04280, EC 1.13.11.8). Catalysed by protocatechuate 4,5-dioxygenase, alpha chain: DKK66_18640, ligA; protocatechuate 4,5-dioxygenase, beta chain: DKK66_18645, DKK66_18665.
Gallate <=> (1E)-4-Oxobut-1-ene-1,2,4-tricarboxylate. Gallate + Oxygen <=> (1E)-4-Oxobut-1-ene-1,2,4-tricarboxylate (R09565, EC 1.13.11.8). Catalysed by protocatechuate 4,5-dioxygenase, alpha chain: DKK66_18640, ligA; protocatechuate 4,5-dioxygenase, beta chain: DKK66_18645, DKK66_18665.
3-O-Methylgallate <=> 4-Carboxy-2-hydroxy-6-methoxy-6-oxohexa-2,4-dienoate. 3-O-Methylgallate + Oxygen <=> 4-Carboxy-2-hydroxy-6-methoxy-6-oxohexa-2,4-dienoate (R09272, EC 1.13.11.8). Catalysed by protocatechuate 4,5-dioxygenase, alpha chain: DKK66_18640, ligA; protocatechuate 4,5-dioxygenase, beta chain: DKK66_18645, DKK66_18665.
1D-chiro-Inositol <=> 1-Keto-D-chiro-inositol. 1D-chiro-Inositol + NAD+ <=> 1-Keto-D-chiro-inositol + NADH + H+ (R09951, EC 1.1.1.369). Catalysed by myo-inositol 2-dehydrogenase / D-chiro-inositol 1-dehydrogenase: DKK66_02440, iolG, DKK66_02460.
1-Keto-D-chiro-inositol <=> 2,4,6/3,5-Pentahydroxycyclohexanone (R09952, EC 5.3.99.11). Catalysed by 2-keto-myo-inositol isomerase: DKK66_02435.
Methanesulfonic acid <=> Sulfite. Methanesulfonic acid + Reduced FMN + Oxygen <=> FMN + Sulfite + H2O + Formaldehyde (R10206, EC 1.14.14.34, 1.14.14.5). Catalysed by FMN reductase: ssuE (DKK66_18405); alkanesulfonate monooxygenase: ssuD (DKK66_18395).
L-Rhamnose <=> L-Rhamnono-1,4-lactone. L-Rhamnose + NADP+ <=> L-Rhamnono-1,4-lactone + NADPH + H+ (R10788, EC 1.1.1.377, 1.1.1.378). Catalysed by L-rhamnose 1-dehydrogenase: DKK66_01665.
L-Rhamnose <=> L-Rhamnono-1,4-lactone. L-Rhamnose + NAD+ <=> L-Rhamnono-1,4-lactone + NADH + H+ (R10995, EC 1.1.1.378). Catalysed by L-rhamnose 1-dehydrogenase: DKK66_01665.
3,24-Dioxocholest-4-en-26-oyl-CoA <=> 3-Oxochol-4-en-24-oyl-CoA. 3,24-Dioxocholest-4-en-26-oyl-CoA + CoA <=> 3-Oxochol-4-en-24-oyl-CoA + Propanoyl-CoA (R13467, EC 2.3.1.16). Catalysed by acetyl-CoA acyltransferase: DKK66_00085.
3,22-Dioxochol-4-en-24-oyl-CoA <=> 3-Oxopregnene-20-carboxyl-CoA. 3,22-Dioxochol-4-en-24-oyl-CoA + CoA <=> 3-Oxopregnene-20-carboxyl-CoA + Acetyl-CoA (R13471, EC 2.3.1.16). Catalysed by acetyl-CoA acyltransferase: DKK66_00085.
3-[(3aS,4S,5R,7aS)-5-Hydroxy-7a-methyl-1-oxooctahydro-1H-inden-4-yl]-3-oxopropanoyl-CoA <=> (3aS,4S,5R,7aS)-5-Hydroxy-7a-methyl-1-oxooctahydro-1H-indene-4-carboxyl-CoA + Acetyl-CoA. 3-[(3aS,4S,5R,7aS)-5-Hydroxy-7a-methyl-1-oxooctahydro-1H-inden-4-yl]-3-oxopropanoyl-CoA + CoA <=> (3aS,4S,5R,7aS)-5-Hydroxy-7a-methyl-1-oxooctahydro-1H-indene-4-carboxyl-CoA + Acetyl-CoA (R13479, EC 2.3.1.16). Catalysed by acetyl-CoA acyltransferase: DKK66_00085.
9-Carboxy-6-methyl-3,7-dioxononanoyl-CoA <=> 7-Carboxy-4-methyl-5-oxoheptanoyl-CoA. 9-Carboxy-6-methyl-3,7-dioxononanoyl-CoA + CoA <=> 7-Carboxy-4-methyl-5-oxoheptanoyl-CoA + Acetyl-CoA (R13483, EC 2.3.1.16). Catalysed by acetyl-CoA acyltransferase: DKK66_00085.

[Other genes on the map]
fdx (DKK66_10960): ISC system 2Fe-2S type ferredoxin [K04755]

[Modules complete in this genome]
Pentose phosphate pathway, non-oxidative phase, fructose-6P => ribose-5P (M00007)
Entner-Doudoroff pathway, glucose-6P => glyceraldehyde-3P + pyruvate (M00008)
Homoprotocatechuate degradation, homoprotocatechuate => 2-oxohept-3-enedioate (M00533)
Assimilatory nitrate reduction, nitrate => ammonia (M00531)
Phosphate acetyltransferase-acetate kinase pathway, acetyl-CoA => acetate (M00579)
CAM (Crassulacean acid metabolism), dark (M00168)
Methylcitrate cycle (M00982)

[Related pathways]
Glycolysis / Gluconeogenesis; Citrate cycle (TCA cycle); Pentose phosphate pathway; Fructose and mannose metabolism; Ascorbate and aldarate metabolism; Purine metabolism; Glycine, serine and threonine metabolism; Lysine biosynthesis; Lysine degradation; Tyrosine metabolism; Phenylalanine metabolism; Chlorocyclohexane and chlorobenzene degradation; Benzoate degradation; Fluorobenzoate degradation; Phosphonate and phosphinate metabolism; Inositol phosphate metabolism; Pyruvate metabolism; Dioxin degradation; Xylene degradation; Toluene degradation; Chloroalkane and chloroalkene degradation; Naphthalene degradation; Aminobenzoate degradation; Glyoxylate and dicarboxylate metabolism; Nitrotoluene degradation; Styrene degradation; Methane metabolism; Carbon fixation by Calvin cycle; Other carbon fixation pathways; Vitamin B6 metabolism; Nicotinate and nicotinamide metabolism; Pinene, camphor and geraniol degradation; Nitrogen metabolism; Sulfur metabolism
